AGORA2 Escherichia coli O104 H4 str Ec11 4988: Methane metabolism
Organism: Escherichia coli O104 H4 str Ec11 4988
5 reactions and 6 genes.

reaction | equation | compartment | EC | gene rule | PMID
6P3HXI: 6-phospho-3-hexuloisomerase | D-arabino-6-Phospho-hex-3-ulose <-> D-Fructose 6-phosphate | cytosol | 5.3.1.27 | WP_001149592.1 or BAE65_RS19860 | -
FALDGAT: alpha,beta-Dihydroxyethyl-TPP:formaldehyde glycolaldehydetransferase | alpha,beta-Dihydroxyethyl-ThDP + formaldehyde <-> glycerone + proton + Thiamine diphosphate | cytosol | - | WP_000006808.1 | -
X5PGAT: D-Xylulose-5-phosphate:formaldehyde glycolaldehydetransferase | formaldehyde + D-xylulose 5-phosphate(2-) <-> glycerone + Glyceraldehyde 3-phosphate | cytosol | - | WP_000006808.1 | -
FALDH2: formaldehyde dehydrogenase | hydroxymethylglutathione + Nicotinamide adenine dinucleotide <-> S-formylglutathionate(1-) + proton + Nicotinamide adenine dinucleotide - reduced | cytosol | 1.1.1, 1.1.1.284 | BAE65_RS00685 or WP_000842102.1 | -
SHMGTyOX: S-(hydroxymethyl)glutathione:NADP+ oxidoreductase | S-(hydroxymethyl)glutathione(1-) + Nicotinamide adenine dinucleotide phosphate <-> S-formylglutathionate(1-) + proton + Nicotinamide adenine dinucleotide phosphate - reduced | cytosol | 1.1.1.284 | WP_000646142.1 or (WP_000842102.1 or BAE65_RS00685) | -

Genes: WP_001149592.1, BAE65_RS19860, WP_000006808.1, BAE65_RS00685, WP_000842102.1, WP_000646142.1